One subsystem of 479437.5 (emmamglass/PATHGENN), a genome-scale metabolic model of Eggerthella lenta DSM 2243: 4 reactions and 4 genes.
The model file names no subsystems; reactions are grouped by the subsystem or pathway that their identifiers have in BiGG, VMH, KEGG or MetaCyc, so a group may be only a fragment of its pathway.
Gene identifiers with a prefix, such as ele:Elen_2094, appear to be sequence matches in KEGG and can belong to other species.

- ATP + L-Alanine + UDP-MurNAc -> UDP-N-acetylmuramoyl-L-alanine + ADP + Phosphate + H+ in the cytosol. UDP-N-acetylmuramate:L-alanine ligase (ADP-forming) (EC 6.3.2.8), encoded by ele:Elen_2094.
- UDP-N-acetylmuramoyl-L-alanine + ATP + D-Glutamate -> UDP-N-acetylmuramoyl-L-alanyl-D-glutamate + ADP + Phosphate + H+ in the cytosol. UDP-N-acetylmuramoyl-L-alanine:D-glutamate ligase(ADP-forming) (EC 6.3.2.9), encoded by ele:Elen_2097.
- D-Glutamine + H2O -> D-Glutamate + NH3 in the cytosol. D-Glutamine amidohydrolase (EC 3.5.1.2, 3.5.1.35, 3.5.1.38), encoded by hht:F506_08165.
- L-Glutamate <-> D-Glutamate in the cytosol. Glutamate Racemase (EC 5.1.1.3), encoded by ele:Elen_1955.

Genes: ele:Elen_2094, hht:F506_08165, ele:Elen_1955, ele:Elen_2097

Subsystem: D-Glutamine and D-glutamate metabolism